Tyrosine, Tryptophan, and Phenylalanine Metabolism in an organism or community that the file does not name
Subsystem of ModelinRefCondition_mgdg160_c (bgoli/cbmpy-dev), a genome-scale metabolic model of an organism or community that the file does not name. It holds 19 reactions.
The model file names no subsystems; reactions are grouped by the subsystem or pathway that their identifiers have in BiGG, VMH, KEGG or MetaCyc, so a group may be only a fragment of its pathway.

1. tyrosine transaminase, EC 2.6.1.1, 2.6.1.5, 2.6.1.57
   2-Oxoglutarate + L-Tyrosine <=> 3-(4-Hydroxyphenyl)pyruvate + L-Glutamate  (cytosol)

2. phenylalanine transaminase, EC 2.6.1.1, 2.6.1.5, 2.6.1.57
   2-Oxoglutarate + L-Phenylalanine <=> L-Glutamate + Phenylpyruvate  (cytosol)

3. shikimate kinase, EC 2.7.1.71
   ATP + Shikimate => ADP + H+ + Shikimate 5-phosphate  (cytosol)

4. chorismate synthase, EC 4.2.3.5
   5-O-(1-Carboxyvinyl)-3-phosphoshikimate => Phosphate + chorismate  (cytosol)

5. anthranilate synthase, EC 4.1.3.27
   L-Glutamine + chorismate => H+ + L-Glutamate + Pyruvate + Anthranilate  (cytosol)

6. anthranilate phosphoribosyltransferase, EC 2.4.2.18
   5-Phospho-alpha-D-ribose 1-diphosphate + Anthranilate => Diphosphate + N-(5-Phospho-D-ribosyl)anthranilate  (cytosol)

7. phosphoribosylanthranilate isomerase (irreversible), EC 5.3.1.24
   N-(5-Phospho-D-ribosyl)anthranilate => 1-(2-Carboxyphenylamino)-1-deoxy-D-ribulose 5-phosphate  (cytosol)

8. indole-3-glycerol-phosphate synthase, EC 4.1.1.48
   H+ + 1-(2-Carboxyphenylamino)-1-deoxy-D-ribulose 5-phosphate => CO2 + H2O + C'-(3-Indolyl)-glycerol 3-phosphate  (cytosol)

9. Tryptophan synthase (indoleglycerol phosphate), EC 4.1.2.8, 4.2.1.20
   C'-(3-Indolyl)-glycerol 3-phosphate => Glyceraldehyde 3-phosphate + Indole  (cytosol)

10. Tryptophan synthase (indole), EC 4.2.1.122, 4.2.1.20
   Indole + L-Serine <=> L-Tryptophan + H2O  (cytosol)

11. tryptophan synthase (indoleglycerol phosphate), EC 4.2.1.20
   L-Serine + C'-(3-Indolyl)-glycerol 3-phosphate => H2O + Glyceraldehyde 3-phosphate + L-Tryptophan  (cytosol)

12. chorismate mutase, EC 5.4.99.5
   chorismate => Prephenate  (cytosol)

13. prephenate dehydratase, EC 4.2.1.51, 4.2.1.91
   H+ + Prephenate => CO2 + H2O + Phenylpyruvate  (cytosol)

14. prephenate dehydrogenase, EC 1.3.1.12
   NAD+ + Prephenate => NADH + 3-(4-Hydroxyphenyl)pyruvate + CO2  (cytosol)

15. amidase, EC 3.5.1.4
   H2O + Indole-3-acetamide => Ammonium + Indole-3-acetate  (cytosol)

16. amidase, EC 3.5.1.11, 3.5.1.4
   H2O + 2-Phenylacetamide => Ammonium + Phenylacetic acid  (cytosol)

17. 3-deoxy-D-arabino-heptulosonate 7-phosphate synthetase, EC 2.5.1.54
   H2O + D-Erythrose 4-phosphate + Phosphoenolpyruvate => Phosphate + 2-Dehydro-3-deoxy-D-arabino-heptonate 7-phosphate  (cytosol)

18. 3-dehydroquinate synthase, EC 4.2.3.4
   2-Dehydro-3-deoxy-D-arabino-heptonate 7-phosphate => Phosphate + 3-Dehydroquinate  (cytosol)

19. 3-dehydroquinate dehydratase, irreversible, EC 4.2.1.10
   3-Dehydroquinate => H2O + 3-Dehydroshikimate  (cytosol)